Path2Models BMID000000142133: Fatty acid elongation
Organism: Caldisphaera lagunensis (strain DSM 15908 / JCM 11604 / IC-154)
2 reactions and 7 genes.
The model assigns no subsystems; reactions are grouped by the KEGG pathway of their KEGG reaction, so a group may be only a fragment of its pathway. Arrows are two-way because the pipeline did not curate directions.

1. butanoyl-CoA:acetyl-CoA C-butanoyltransferase, EC 2.3.1.155, 2.3.1.16, 2.3.1.9
   CoA + 3-oxohexanoyl-CoA ⇌ acetyl-CoA(4-) + butanoyl-CoA  (intracellular)
   Genes: CALAG_RS00615 [Calag_0129] or CALAG_RS00620 [Calag_0130] or CALAG_RS02440 [Calag_0498] or CALAG_RS05055 [Calag_1038] or CALAG_RS06135 [Calag_1255] or CALAG_RS07460 [Calag_1526]
   KEGG R01177

2. Palmitoyl-CoA hydrolase, EC 3.1.2.2, 3.1.2.22
   H2O + palmitoyl-CoA ⇌ H(+) + palmitate + CoA  (intracellular)
   Genes: CALAG_RS00600 [Calag_0126]
   KEGG R01274